One subsystem of 210.7960 (emmamglass/ProbioticsAndWomensHealth), a genome-scale metabolic model of Helicobacter pylori: 7 reactions and 8 genes.
The model file names no subsystems; reactions are grouped by the subsystem or pathway that their identifiers have in BiGG, VMH, KEGG or MetaCyc, so a group may be only a fragment of its pathway.
Gene identifiers with a prefix, such as hhe:HH_1813, appear to be sequence matches in KEGG and can belong to other species.

- Q + Succinate ⇌ Fumarate + QH2 in the cytosol. Complex_II (EC 1.3.5.1), encoded by hhe:HH_1813 or hpj:jhp_0179 or hcn:HPB14_00925 or hpq:hp2017_0196.
- L-Malate ⇌ H2O + Fumarate in the cytosol. Fumarate Hydratase (EC 4.2.1.2), encoded by hpi:hp908_1325.
- H2O + Acetyl-CoA + Oxaloacetate → CoA + H+ + Citrate in the cytosol. Citrate Synthase (EC 2.3.3.1, 2.3.3.16, 2.3.3.3), encoded by hcn:HPB14_00125.
- Citrate ⇌ H2O + cis-Aconitate in the cytosol. Aconitate Hydratase (EC 4.2.1.3, 4.2.1.4), encoded by hpd:KHP_0548.
- cis-Aconitate + H2O ⇌ Isocitrate in the cytosol. Aconitate Hydratase, Cytoplasmic, Putative / Citrate Hydro-Lyase/Aconitase, Putative (EC 4.2.1.3), encoded by hpd:KHP_0548.
- NADP + Isocitrate ⇌ NADPH + H+ + Oxalosuccinate in the cytosol. Isocitrate:Nadp+ Oxidoreductase (EC 1.1.1.42), encoded by hhr:HPSH417_00120.
- Oxalosuccinate + H+ → CO2 + 2-Oxoglutarate in the cytosol. IDH (ambiguous) (EC 1.1.1.42, 4.1.1.-), encoded by hhr:HPSH417_00120.

Genes: hhe:HH_1813, hpj:jhp_0179, hcn:HPB14_00925, hpq:hp2017_0196, hpd:KHP_0548, hhr:HPSH417_00120, hpi:hp908_1325, hcn:HPB14_00125

Subsystem: Citrate cycle (TCA cycle)